One subsystem of AGORA2 Bacteroides sp 3 2 5, a genome-scale metabolic model of Bacteroides sp 3 2 5, version 2.01: 67 reactions and 36 genes.

1. 2,3-Cyclic UMP 3-nucleotidohydrolase, EC 3.1.4.16
   2,3-cyclic UMP(1-) + H2O → 3-UMP(2-) + H+  (cytosol)
   Genes: 457392.3.peg.1676 or 457392.3.peg.2888 or 457392.3.peg.3669
   MetaNetX MNXR34

2. 2,3-Cyclic CMP 3-nucleotidohydrolase, EC 3.1.4.16
   2,3-Cyclic CMP + H2O → 3-cmp + H+  (cytosol)
   Genes: 457392.3.peg.1676 or 457392.3.peg.2888 or 457392.3.peg.3669
   MetaNetX MNXR35

3. 2,3-Cyclic AMP 3-nucleotidohydrolase, EC 3.1.4.16
   2,3-Cyclic AMP + H2O → 3-AMP(2-) + H+  (cytosol)
   Genes: 457392.3.peg.1676 or 457392.3.peg.2888 or 457392.3.peg.3669
   MetaNetX MNXR36

4. 2,3-Cyclic GMP 3-nucleotidohydrolase, EC 3.1.4.16
   2,3-Cyclic GMP + H2O → 3-GMP + H+  (cytosol)
   Genes: 457392.3.peg.1676 or 457392.3.peg.2888 or 457392.3.peg.3669
   MetaNetX MNXR37

5. Adenylate Kinase, EC 2.7.4.3
   AMP + ATP ⇌ 2 ADP  (cytosol)
   Genes: 457392.3.1439_17.peg
   Rhea 12976; KEGG R00127; MetaNetX MNXR95450

6. Adentylate Kinase (GTP), EC 2.7.4.10, 2.7.4.4
   AMP + GTP ⇌ ADP + GDP  (cytosol)
   Genes: 457392.3.1439_17.peg
   MetaNetX MNXR95452

7. ADPribose Diphosphatase, EC 3.6.1.13
   ADPribose + H2O → AMP + 2 H+ + alpha-D-Ribose 5-phosphate  (cytosol)
   Genes: 457392.3.peg.3513
   MetaNetX MNXR95480

8. Adenylyl-Selenate Kinase, EC 2.7.1.25
   Adenylylselenate + ATP → 3-Phosphoadenylylselenate + ADP + H+  (cytosol)
   Genes: 457392.3.peg.44
   MetaNetX MNXR68294

9. Adenylosuccinate Synthase, EC 6.3.4.4
   L-aspartate + GTP + IMP → N6-(1,2-Dicarboxyethyl)-AMP + GDP + 2 H+ + phosphate  (cytosol)
   Genes: 457392.3.2143.peg
   Rhea 15756; KEGG R01135; MetaNetX MNXR95495

10. AMP nucleosidase, EC 3.2.2.4
   AMP + H2O → Adenine + alpha-D-Ribose 5-phosphate  (cytosol)
   Genes: 457392.3.peg.2549
   MetaNetX MNXR68363

11. Purine-Nucleoside Phosphorylase (Adenosine), EC 2.4.2.1
   Adenosine + phosphate ⇌ Adenine + alpha-D-Ribose 1-phosphate  (cytosol)
   Genes: 457392.3.peg.1380 or 457392.3.peg.2735
   Rhea 27645; KEGG R01561; MetaNetX MNXR103343

12. Purine-Nucleoside Phosphorylase (Xanthosine), EC 2.4.2.-, 2.4.2.1
   phosphate + xanthosine ⇌ alpha-D-Ribose 1-phosphate + Xanthine  (cytosol)
   Genes: 457392.3.peg.1380 or 457392.3.peg.2735
   Rhea 27641; KEGG R02297; MetaNetX MNXR103349

13. 3, 5-Bisphosphate Nucleotidase, EC 3.1.3.7, 3.1.3.97
   H2O + adenosine 3,5-bismonophosphate(4-) → AMP + phosphate  (cytosol)
   Genes: 457392.3.peg.46
   Rhea 10043; KEGG R00188; MetaNetX MNXR96321

14. ATPcytidine 5-Phosphotransferase, EC 2.7.1.213, 2.7.1.48
   ATP + Cytidine → ADP + CMP + H+  (cytosol)
   Genes: 457392.3.peg.1911 or 457392.3.peg.3453
   Rhea 24677; KEGG R00513; MetaNetX MNXR97041

15. cytidine kinase (GTP), EC 2.7.1.213, 2.7.1.48
   Cytidine + GTP → CMP + GDP + H+  (cytosol)
   Genes: 457392.3.peg.1911 or 457392.3.peg.3453
   Rhea 28165; KEGG R00517; MetaNetX MNXR97042

16. Cytidylate Kinase (CMP), EC 2.7.4.14, 2.7.4.25
   ATP + CMP ⇌ ADP + CDP  (cytosol)
   Genes: 457392.3.peg.3025 or 457392.3.peg.3084
   Rhea 11603; KEGG R00512; MetaNetX MNXR97047

17. adenylate kinase (CTP)
   AMP + CTP ⇌ ADP + CDP  (cytosol)
   Genes: 457392.3.1439_17.peg

18. Nucleoside-Diphosphate Kinase (ATP:CDP), EC 2.7.4.6
   ATP + CDP ⇌ ADP + CTP  (cytosol)
   Genes: 457392.3.peg.3278
   Rhea 25240; KEGG R00570; MetaNetX MNXR101936

19. ribonucleoside-triphosphate reductase (CTP), EC 1.17.4.2
   CTP + Reduced thioredoxin → dCTP + H2O + Oxidized thioredoxin  (cytosol)
   Genes: 457392.3.peg.2972
   KEGG R02022; MetaNetX MNXR104076

20. adenylate kinase (dCTP)
   AMP + dCTP ⇌ ADP + dCDP  (cytosol)
   Genes: 457392.3.1439_17.peg

21. Cytidylate Kinase (dCMP), EC 2.7.4.13, 2.7.4.14, 2.7.4.25
   ATP + dCMP ⇌ ADP + dCDP  (cytosol)
   Genes: 457392.3.peg.3025 or 457392.3.peg.3084
   Rhea 25097; KEGG R01665; MetaNetX MNXR97053

22. Nucleoside-Diphosphate Kinase (ATP:dCDP), EC 2.7.4.6
   ATP + dCDP ⇌ ADP + dCTP  (cytosol)
   Genes: 457392.3.peg.3278
   Rhea 27681; KEGG R02326; MetaNetX MNXR101939

23. Ribonucleoside-Diphosphate Reductase (CDP), EC 1.17.4.1
   CDP + Reduced thioredoxin → dCDP + H2O + Oxidized thioredoxin  (cytosol)
   Genes: 457392.3.peg.3919 and 457392.3.peg.3920
   KEGG R02024; MetaNetX MNXR104064

24. Deoxyguanylate Kinase (dGMP:ATP), EC 2.7.4.12, 2.7.4.13, 2.7.4.8
   ATP + dGMP ⇌ ADP + dGDP  (cytosol)
   Genes: 457392.3.peg.2988
   Rhea 12700; KEGG R02090; MetaNetX MNXR97320

25. adenylate kinase (dGTP)
   AMP + dGTP ⇌ ADP + dGDP  (cytosol)
   Genes: 457392.3.1439_17.peg

26. Nucleoside-Diphosphate Kinase (ATP:dGDP), EC 2.7.4.6
   ATP + dGDP ⇌ ADP + dGTP  (cytosol)
   Genes: 457392.3.peg.3278
   Rhea 27693; KEGG R01857; MetaNetX MNXR96118

27. Nucleoside triphosphate tripolyhydrolase, EC 3.1.5.1
   dGTP + H2O → Deoxyguanosine + triphosphate(5-)  (cytosol)
   Genes: 457392.3.peg.854
   MetaNetX MNXR69563

28. adenylate kinase (Inorganic triphosphate), EC 2.7.4.3
   AMP + triphosphate(5-) ⇌ ADP + Diphosphate  (cytosol)
   Genes: 457392.3.peg.1439
   MetaNetX MNXR480

29. Deoxyuridine Kinase (ATP:Deoxyuridine), EC 2.7.1.145, 2.7.1.21
   ATP + Deoxyuridine → ADP + dUMP + H+  (cytosol)
   Genes: 457392.3.peg.537
   Rhea 28209; KEGG R02099; MetaNetX MNXR97817

30. Thymidylate Synthase, EC 2.1.1.45
   dUMP + 5,10-Methylenetetrahydrofolate → 7,8-Dihydrofolate + dTMP  (cytosol)
   Genes: 457392.3.3013_20.peg
   KEGG R02101; MetaNetX MNXR104889

31. DTMP Kinase, EC 2.7.4.12, 2.7.4.13, 2.7.4.9
   ATP + dTMP → ADP + dTDP  (cytosol)
   Rhea 13520; KEGG R02094; MetaNetX MNXR97804

32. adenylate kinase (dTTP)
   AMP + dTTP ⇌ ADP + dTDP  (cytosol)
   Genes: 457392.3.1439_17.peg

33. Nucleoside-Diphosphate Kinase (ATP:dTDP), EC 2.7.4.6
   ATP + dTDP ⇌ ADP + dTTP  (cytosol)
   Genes: 457392.3.peg.3278
   Rhea 27685; KEGG R02093; MetaNetX MNXR101937

34. ATP:dUMP Phosphotransferase, EC 3.2.1.18
   ATP + dUMP ⇌ ADP + dUDP  (cytosol)
   Genes: 457392.3.peg.496
   MetaNetX MNXR70065

35. adenylate kinase (dUTP)
   AMP + dUTP ⇌ ADP + dUDP  (cytosol)
   Genes: 457392.3.1439_17.peg

36. Nucleoside-Diphosphate Kinase (ATP:dUDP), EC 2.7.4.6
   ATP + dUDP ⇌ ADP + dUTP  (cytosol)
   Genes: 457392.3.peg.3278
   Rhea 28585; KEGG R02331; MetaNetX MNXR101938

37. Deoxyuridine Phosphorylase, EC 2.4.2.1, 2.4.2.2, 2.4.2.3, 2.4.2.4
   Deoxyuridine + phosphate ⇌ 2-Deoxy-D-ribose 1-phosphate + uracil  (cytosol)
   Genes: 457392.3.peg.1380 or 457392.3.peg.2735
   Rhea 22827; KEGG R02484; MetaNetX MNXR97818

38. IMP Dehydrogenase, EC 1.1.1.205
   H2O + IMP + NAD+ → H+ + NADH + Xanthosine 5-phosphate  (cytosol)
   Genes: 457392.3.1582_19.peg
   Rhea 11711; KEGG R01130; MetaNetX MNXR100830

39. GMP Synthase, EC 6.3.5.2
   ATP + L-glutamine + H2O + Xanthosine 5-phosphate → AMP + L-glutamate + GMP + 2 H+ + Diphosphate  (cytosol)
   Genes: 457392.3.2825_17.peg or 457392.3.4143_17.peg
   Rhea 11683; KEGG R01231; MetaNetX MNXR100384

40. Guanylate Kinase (GMP:ATP), EC 2.7.4.8
   ATP + GMP ⇌ ADP + GDP  (cytosol)
   Genes: 457392.3.peg.2988
   Rhea 20783; KEGG R00332; MetaNetX MNXR100144

41. guanylate kinase (GMPdATP), EC 2.7.4.8
   dATP + GMP ⇌ dADP + GDP  (cytosol)
   Genes: 457392.3.peg.2988
   MetaNetX MNXR69139

42. adenylate kinase (dATP)
   AMP + dATP ⇌ ADP + dADP  (cytosol)
   Genes: 457392.3.1439_17.peg

43. Nucleoside-Diphosphate Kinase (ATP:dADP), EC 2.7.4.6
   ATP + dADP ⇌ ADP + dATP  (cytosol)
   Genes: 457392.3.peg.3278
   Rhea 27677; KEGG R01137; MetaNetX MNXR101940

44. ATP:AMP Phosphotransferase Ec:2.7.4.11
   ATP + dAMP(2-) ⇌ ADP + dADP  (cytosol)
   Genes: 457392.3.peg.1439
   MetaNetX MNXR68634

45. 5-Nucleotidase (GMP), EC 3.1.3.5
   GMP + H2O → Guanosine + phosphate  (cytosol)
   Genes: 457392.3.peg.1676 or 457392.3.peg.3669 or (457392.3.peg.606 and 457392.3.peg.607)
   Rhea 27717; KEGG R01227; MetaNetX MNXR100381

46. 5-Nucleotidase (XMP), EC 3.1.3.5
   H2O + Xanthosine 5-phosphate → phosphate + xanthosine  (cytosol)
   Genes: 457392.3.peg.1676 or 457392.3.peg.3669 or (457392.3.peg.606 and 457392.3.peg.607)
   Rhea 28533; KEGG R02719; MetaNetX MNXR102029

47. Nucleoside-Diphosphate Kinase (ATP:GDP), EC 2.7.4.6
   ATP + GDP ⇌ ADP + GTP  (cytosol)
   Genes: 457392.3.peg.3278
   Rhea 27689; KEGG R00330; MetaNetX MNXR96119

48. Nucleoside-Diphosphate Kinase (ATP:UDP), EC 2.7.4.6
   ATP + UDP ⇌ ADP + UTP  (cytosol)
   Genes: 457392.3.3278_16.peg
   Rhea 25101; KEGG R00156; MetaNetX MNXR101935

49. CTP Synthase (NH3), EC 6.3.4.2
   ATP + Ammonium + UTP → ADP + CTP + 2 H+ + phosphate  (cytosol)
   Genes: 457392.3.peg.4010
   Rhea 16600; KEGG R00571; MetaNetX MNXR96944

50. UTPcytidine 5-phosphotransferase, EC 2.7.1.48
   Cytidine + UTP → CMP + H+ + UDP  (cytosol)
   Genes: 457392.3.peg.1911 or 457392.3.peg.3453
   MetaNetX MNXR73672

51. ribonucleoside-triphosphate reductase (UTP), EC 1.17.4.2
   Reduced thioredoxin + UTP → dUTP + H2O + Oxidized thioredoxin  (cytosol)
   Genes: 457392.3.peg.2972
   KEGG R02023; MetaNetX MNXR104079

52. Uridine triphosphate:AMP phosphotransferase, EC 2.7.4.10
   AMP + UTP ⇌ ADP + UDP  (cytosol)
   Genes: 457392.3.1439_17.peg
   MetaNetX MNXR73615

53. 5-Nucleotidase (dAMP), EC 3.1.3.5, 3.1.3.89
   dAMP(2-) + H2O → 2-deoxyadenosine + phosphate  (cytosol)
   Genes: 457392.3.peg.1676 or 457392.3.peg.3669 or (457392.3.peg.606 and 457392.3.peg.607)
   Rhea 29374; KEGG R02088; MetaNetX MNXR102036

54. 5-Nucleotidase (AMP), EC 3.1.3.5
   AMP + H2O → Adenosine + phosphate  (cytosol)
   Genes: 457392.3.peg.1676 or 457392.3.peg.3669 or (457392.3.peg.606 and 457392.3.peg.607)
   Rhea 29378; KEGG R00183; MetaNetX MNXR102037

55. 5-Nucleotidase (dGMP), EC 3.1.3.5, 3.1.3.89
   dGMP + H2O → Deoxyguanosine + phosphate  (cytosol)
   Genes: 457392.3.peg.1676 or 457392.3.peg.3669 or (457392.3.peg.606 and 457392.3.peg.607)
   Rhea 29382; KEGG R01968; MetaNetX MNXR102038

56. guanosine-3,5-bis(diphosphate) 3-diphosphatase, EC 3.1.7.2
   H2O + Guanosine 3,5-bis(diphosphate) → GDP + Diphosphate  (cytosol)
   Genes: 457392.3.peg.422
   MetaNetX MNXR69771

57. Ribonucleoside-Diphosphate Reductase (ADP), EC 1.17.4.1
   ADP + Reduced thioredoxin → dADP + H2O + Oxidized thioredoxin  (cytosol)
   Genes: 457392.3.peg.3919 and 457392.3.peg.3920
   KEGG R02017; MetaNetX MNXR104060

58. Ribonucleoside-Diphosphate Reductase (GDP), EC 1.17.4.1
   GDP + Reduced thioredoxin → dGDP + H2O + Oxidized thioredoxin  (cytosol)
   Genes: 457392.3.peg.3919 and 457392.3.peg.3920
   KEGG R02019; MetaNetX MNXR104062

59. Ribonucleoside-Diphosphate Reductase (UDP), EC 1.17.4.1
   Reduced thioredoxin + UDP → dUDP + H2O + Oxidized thioredoxin  (cytosol)
   Genes: 457392.3.peg.3919 and 457392.3.peg.3920
   KEGG R02018; MetaNetX MNXR104066

60. ribonucleoside-triphosphate reductase (ATP), EC 1.17.4.2
   ATP + Reduced thioredoxin → dATP + H2O + Oxidized thioredoxin  (cytosol)
   Genes: 457392.3.peg.2972
   KEGG R02014; MetaNetX MNXR104070

61. ribonucleoside-triphosphate reductase (GTP), EC 1.17.4.2
   GTP + Reduced thioredoxin → dGTP + H2O + Oxidized thioredoxin  (cytosol)
   Genes: 457392.3.peg.2972
   KEGG R02020; MetaNetX MNXR104073

62. Sulfate Adenylyltransferase, EC 2.7.7.4
   ATP + H+ + sulfate → 5-adenylyl sulfate(2-) + Diphosphate  (cytosol)
   Genes: 457392.3.42_9.peg or 457392.3.43_10.peg
   KEGG R00529; MetaNetX MNXR104240

63. Adenylyl-Sulfate Kinase, EC 2.7.1.25
   5-adenylyl sulfate(2-) + ATP → ADP + H+ + Phosphoadenosine phosphosulfate  (cytosol)
   Genes: 457392.3.44.peg
   Rhea 24155; KEGG R00509; MetaNetX MNXR95159

64. Thymidine Kinase (ATP:Thymidine), EC 2.7.1.145, 2.7.1.21
   ATP + Thymidine → ADP + dTMP + H+  (cytosol)
   Genes: 457392.3.peg.537
   KEGG R01567; MetaNetX MNXR104885

65. UMP Kinase, EC 2.7.4.14, 2.7.4.22, 2.7.4.4
   ATP + UMP ⇌ ADP + UDP  (cytosol)
   Genes: 457392.3.peg.496
   KEGG R00158; MetaNetX MNXR105118

66. ITPcytidine 5-phosphotransferase, EC 2.7.4.14
   Cytidine + ITP(3-) → CMP + H+ + IDP(3-)  (cytosol)
   Genes: 457392.3.peg.3025 or 457392.3.peg.3084
   MetaNetX MNXR73711

67. Nucleoside-Diphosphate Kinase (ATP:IDP), EC 2.7.4.6
   ATP + IDP(3-) ⇌ ADP + ITP(3-)  (cytosol)
   Genes: 457392.3.peg.3278
   Rhea 30350; KEGG R00722; MetaNetX MNXR101941

Genes: 457392.3.peg.1676, 457392.3.peg.2888, 457392.3.peg.3669, 457392.3.1439_17.peg, 457392.3.peg.1439, 457392.3.peg.3513, 457392.3.peg.44, 457392.3.44.peg, 457392.3.2143.peg, 457392.3.peg.2549, 457392.3.peg.46, 457392.3.peg.4010, 457392.3.peg.1911, 457392.3.peg.3453, 457392.3.peg.3025, 457392.3.peg.3084, 457392.3.peg.2988, 457392.3.peg.537, 457392.3.peg.1380, 457392.3.peg.2735, 457392.3.2825_17.peg, 457392.3.4143_17.peg, 457392.3.1582_19.peg, 457392.3.peg.3278, 457392.3.3278_16.peg, 457392.3.peg.606, 457392.3.peg.607, 457392.3.peg.854, 457392.3.peg.422, 457392.3.peg.3919, 457392.3.peg.3920, 457392.3.peg.2972, 457392.3.42_9.peg, 457392.3.43_10.peg, 457392.3.3013_20.peg, 457392.3.peg.496

Subsystem: Nucleotide interconversion